allantoin degradation to ureidoglycolate II (ammonia producing) in an organism or community that the file does not name
Subsystem of C_acetobutylicum (DriesClose/Validation-PaRMMoSaHN), a genome-scale metabolic model of an organism or community that the file does not name. It holds 3 reactions and 1 gene.

1. Allantoin amidohydrolase, EC 3.5.2.5
   H2O + Allantoin → Allantoate  (cytosol)
   Genes: BCPNCO_02835

2. Allantoin amidohydrolase, EC 3.5.2.5
   H2O + (R)-Allantoin → Allantoate  (cytosol)
   Genes: BCPNCO_02835

3. (S)(+)-Allantoin amidohydrolase, EC 3.5.2.5
   H2O + (S)-(+)-allantoin → Allantoate  (cytosol)
   Genes: BCPNCO_02835